AGORA2 Streptococcus agalactiae MRI Z1 203: Xenobiotics metabolism
Organism: Streptococcus agalactiae MRI Z1 203
27 reactions and 21 genes.

reaction | equation | compartment | EC | gene rule | PMID
APOR: alcophosphamide:NAD+ oxidoreductase | Aldophosphamide + H+ + NADH <-> Alcophosphamide + NAD+ | cytosol | - | QOR44_RS07990 or SAG0116_RS0103360 or SAG0116_RS0103365 | -
CBZALDDH: 2-carboxybenzaldehyde dehydrogenase | H2O + NAD+ + o-Formylbenzoic acid <-> 2 H+ + NADH + Phthalate | cytosol | - | SAG0116_RS0105960 or WP_000542452.1 | -
CHNZALDL: Cyanohydrin benzaldehyde-lyase | Cyanohydrin <-> hydrogen cyanide + Ketone | cytosol | - | WP_000934330.1 | -
CLPOR: cis-3-Chloro-2-propene-1-ol:NAD+ oxidoreductase | cis-3-Chloro-2-propene-1-ol + NAD+ <-> cis-3-Chloroallyl aldehyde + H+ + NADH | cytosol | - | SAG0116_RS0103360 or QOR44_RS07990 or SAG0116_RS0103365 | -
CMZNH: Cyromazine hydrolase | Cyclopropylmelamine + H2O + H+ <-> N-Cyclopropylammeline + Ammonium | cytosol | - | SAG0116_RS0108710 | -
CPAMLNH: N-Cyclopropylammeline Hydrolase | N-Cyclopropylammeline + H2O + H+ <-> N-Cyclopropylammelide + Ammonium | cytosol | - | SAG0116_RS0108710 | -
CPALDH: N-Cyclopropylammelide Hydrolase | N-Cyclopropylammelide + H2O + H+ <-> Cyanuric acid + Cyclopropylamine | cytosol | - | SAG0116_RS0108710 | -
DCMTHCL: Dichloromethane chloride-lyase (chloride-hydrolysing) | Dichloromethane + H2O <-> 2 Hydrochloric Acid + formaldehyde | cytosol | - | SAG0116_RS0106165 or WP_000149079.1 | -
FALDOR: formaldehyde:NAD+ oxidoreductase (mycothiol-formylating) | formaldehyde + Mycothiol + NAD+ <-> H+ + NADH + S-Formylmycothiol | cytosol | - | SAG0116_RS0105960 or WP_000542452.1 | -
DOFCAH: 5-deoxy-5-fluorocytidine aminohydrolase | 5-Deoxy-5-fluorocytidine + H2O + H+ <-> 5-Deoxy-5-fluorouridine + Ammonium | cytosol | - | SAG0116_RS0102520 | -
FASPH: N-Formimino-L-aspartate hydroxylase | N-Formimino-L-aspartate <-> H2O + Imidazolone acetate | cytosol | - | SAG0116_RS0108255 | -
FUMNPRT: 5-fluorouridine monophosphate:diphosphate phospho-alpha-D-ribosyl-transferase | 5-Fluorouracil + H+ + 5-Phospho-alpha-D-ribose 1-diphosphate <-> 5-Fluorouridine monophosphate + Diphosphate | cytosol | - | WP_000220683.1 or SAG0116_RS0103215 | -
HCHAH: 2-Hydroxy-cyclohexan-1-one amidohydrolase | epsilon-Caprolactam + H2O <-> 6-Aminohexanoate | cytosol | - | SAG0116_RS0108255 | -
HMR_7038: Trichloroethanol:NAD+ Oxidoreductase | Chloral Hydrate + H+ + NADH -> Trichloroethanol + H2O + NAD+ | cytosol | 1.1.1.1 | SAG0116_RS0103360 or QOR44_RS07990 or SAG0116_RS0103365 | -
HMSALDOR: 4-Hydroxymethylsalicylaldehyde: NAD+ Oxidoreductase | 2-Hydroxy-4-hydroxymethyl-benzaldehyde + H2O + NAD+ <-> 4-Hydroxymethylsalicylate + 2 H+ + NADH | cytosol | - | SAG0116_RS0105960 or WP_000542452.1 | -
HNALDOR: 1-Hydroxy-2-naphthaldehyde: NAD+ Oxidoreductase | 1-Hydroxy-2-naphthaldehyde + H2O + NAD+ <-> 1-Hydroxy-2-naphthoate + 2 H+ + NADH | cytosol | - | WP_000542452.1 or SAG0116_RS0105960 | -
HPTHOOR: 4-hydroxy-5-phenyltetrahydro-1,3-oxazin-2-one:NAD+ oxidoreductase | 4-Hydroxy-5-phenyltetrahydro-1,3-oxazin-2-one + NAD+ <-> 5-Phenyl-1,3-oxazinane-2,4-dione + H+ + NADH | cytosol | - | SAG0116_RS0103360 or QOR44_RS07990 or SAG0116_RS0103365 | -
MDOCPPT: ATP:5-methyldeoxycytidine-5-phosphate phosphotransferase | ATP + Deoxy-5-methylcytidylate <-> 5-Methyldeoxycytidine diphosphate + ADP | cytosol | - | pyrH | -
MSALDOR: 3-Methylsalicylaldehyde: NAD+ Oxidoreductase | H2O + 2-Hydroxy-3-methylbenzaldehyde + NAD+ <-> 3-Methylsalicylate + 2 H+ + NADH | cytosol | - | SAG0116_RS0105960 or WP_000542452.1 | -
NPTHALDOR: 1-Naphthaldehyde: NAD+ Oxidoreductase | 1-Naphthaldehyde + H2O + NAD+ <-> alpha-Naphthoic acid + 2 H+ + NADH | cytosol | - | SAG0116_RS0105960 or WP_000542452.1 | -
NPTHLTOR: 2-Naphthaldehyde: NAD+ Oxidoreductase | 2-Naphthaldehyde + H2O + NAD+ <-> beta-Naphthoic acid + 2 H+ + NADH | cytosol | - | SAG0116_RS0105960 or WP_000542452.1 | -
PPDMCOR: 2-phenyl-1,3-propanediol monocarbamate:NAD+ oxidoreductase | 2-Phenyl-1,3-propanediol monocarbamate + NAD+ <-> 3-Carbamoyl-2-phenylpropionaldehyde + H+ + NADH | cytosol | - | SAG0116_RS0103360 or QOR44_RS07990 or SAG0116_RS0103365 | -
SMCNPT: ATP:streptomycin 6-phosphotransferase | ATP + Streptomycin <-> ADP + Streptomycin 6-phosphate | cytosol | - | SAG0116_RS0109305 or WP_000909526.1 | -
TALLH: Triacetolactone lactonohydrolase | H2O + Triacetate lactone <-> Triacetate | cytosol | - | SAG0116_RS0103290 | -
TCLPOR: trans-3-Chloro-2-propene-1-ol:NAD+ oxidoreductase | NAD+ + trans-3-Chloro-2-propene-1-ol <-> H+ + NADH + trans-3-Chloroallyl aldehyde | cytosol | - | SAG0116_RS0103365 or QOR44_RS07990 or SAG0116_RS0103360 | -
TIMNPOR: 6-thioinosine 5-monophosphate:NAD+ oxidoreductase | 6-Thioinosine 5-monophosphate + H2O + NAD+ <-> 6-Thioxanthine 5-monophosphate + H+ + NADH | cytosol | - | guaB | -
VMCNPT: ATP:viomycin O-phosphotransferase | ATP + Viomycin <-> ADP + H+ + O-Phosphoviomycin | cytosol | - | WP_000744288.1 or WP_000833762.1 or SAG0116_RS0107760 | -